Cardiolipin Biosynthesis CL(i-13:0/16:0/i-17:0/a-25:0) (PW321179)

Organism: Mus musculus
Category: Metabolic
Propagated by homology from PW237317

Description
Cardiolipin (CL) is an important component of the inner mitochondrial membrane where it constitutes about 20% of the total lipid composition. It is essential for the optimal function of numerous enzymes that are involved in mitochondrial energy metabolism (Wikipedia). Cardiolipin biosynthesis occurs mainly in the mitochondria, but there also exists an alternative synthesis route for CDP-diacylglycerol that takes place in the endoplasmic reticulum. This second route may supplement this pathway. All membrane-localized enzymes are coloured dark green in the image. First, dihydroxyacetone phosphate (or glycerone phosphate) from glycolysis is used by the cytosolic enzyme glycerol-3-phosphate dehydrogenase [NAD(+)] to synthesize sn-glycerol 3-phosphate. Second, the mitochondrial outer membrane enzyme glycerol-3-phosphate acyltransferase esterifies an acyl-group to the sn-1 position of sn-glycerol 3-phosphate to form 1-acyl-sn-glycerol 3-phosphate (lysophosphatidic acid or LPA). Third, the enzyme 1-acyl-sn-glycerol-3-phosphate acyltransferase converts LPA into phosphatidic acid (PA or 1,2-diacyl-sn-glycerol 3-phosphate) by esterifying an acyl-group to the sn-2 position of the glycerol backbone. PA is then transferred to the inner mitochondrial membrane to continue cardiolipin synthesis. Fourth, magnesium-dependent phosphatidate cytidylyltransferase catalyzes the conversion of PA into CDP-diacylglycerol. Fifth, CDP-diacylglycerol--glycerol-3-phosphate 3-phosphatidyltransferase synthesizes phosphatidylglycerophosphate (PGP). Sixth, phosphatidylglycerophosphatase and protein-tyrosine phosphatase dephosphorylates PGP to form phosphatidylglycerol (PG). Last, cardiolipin synthase catalyzes the synthesis of cardiolipin by transferring a phosphatidyl group from a second CDP-diacylglycerol to PG. It requires a divalent metal cation cofactor.

Reactions among these elements
1. Dihydroxyacetone phosphate + NADH => Glycerol 3-phosphate + NAD; enzyme: Glycerol-3-phosphate dehydrogenase [NAD(+)], cytoplasmic (Gpd1)
2. Isotridecanoyl-CoA + Glycerol 3-phosphate => Coenzyme A + LysoPA(i-13:0/0:0); enzyme: Glycerol-3-phosphate acyltransferase

Proteins
Glycerol-3-phosphate dehydrogenase [NAD(+)], cytoplasmic (Gpd1, P13707); Glycerol-3-phosphate dehydrogenase [NAD(+)], cytoplasmic (Gpd1, Q5DTS5); 1-Acyl-sn-glycerol-3-phosphate acyltransferase epsilon (Agpat5, Q9D1E8); 1-acyl-sn-glycerol-3-phosphate acyltransferase epsilon (Agpat5, Q8CGN6); Phosphatidate cytidylyltransferase 2 (Cds2, Q99L43); Phosphatidate cytidylyltransferase 2 (Cds2, Q6NSU1); CDP-diacylglycerol--glycerol-3-phosphate 3-phosphatidyltransferase, mitochondrial (Pgs1, Q8BHF7); CDP-diacylglycerol--glycerol-3-phosphate 3-phosphatidyltransferase, mitochondrial (Pgs1, Q8R4R7); Phosphatidylglycerophosphatase and protein-tyrosine phosphatase 1 (Ptpmt1, Q66GT5); Phosphatidylglycerophosphatase and protein-tyrosine phosphatase 1 (Ptpmt1, Q9D622); Glycerol-3-phosphate acyltransferase; Cardiolipin synthase

Genes in the diagram
Gpam, Crls1

Metabolites
CDP-DG(i-17:0/a-25:0); Coenzyme A; Cytidine monophosphate; Cytidine triphosphate; Dihydroxyacetone phosphate; Glycerol 3-phosphate; Hydrogen Ion; Isotridecanoyl-CoA; LysoPA(i-13:0/0:0); NAD; NADH; PG(16:0/16:0); Phosphate; Pyrophosphate; Water